One subsystem of Gut microbiome atlas model msp_0410, a genome-scale metabolic model of Clostridiales bacterium CIM:MAG 131 (metagenomic species pangenome msp_0410): 15 reactions.
The model file names no subsystems; reactions are grouped by the subsystem or pathway that their identifiers have in BiGG, VMH, KEGG or MetaCyc, so a group may be only a fragment of its pathway.

1. L-Serine hydro-lyase (adding indoleglycerol-phosphate), EC 4.2.1.20
   L-Serine + indol -> H2O + L-Tryptophan  (cytosol)

2. L-Arogenate hydro-lyase (decarboxylating), EC 4.2.1.51, 4.2.1.91
   H+ + Pretyrosine -> H2O + CO2 + L-Phenylalanine  (cytosol)

3. L-Aspartate:2-oxoglutarate aminotransferase, EC 2.6.1.57, 2.6.1.78
   Oxaloacetate + Pretyrosine <-> L-Aspartate + Prephenate  (cytosol)

4. Prephenate hydro-lyase (decarboxylating), EC 4.2.1.51, 4.2.1.91
   H+ + Prephenate -> H2O + CO2 + Phenylpyruvate  (cytosol)

5. Prephenate:NAD+ oxidoreductase(decarboxylating), EC 1.3.1.12, 1.3.1.43, 1.3.1.52
   NAD + Prephenate -> NADH + CO2 + p-hydroxyphenylpyruvate  (cytosol)

6. Phosphoenolpyruvate:D-erythrose-4-phosphate, EC 2.5.1.54, 4.1.2.15
   H2O + Phosphoenolpyruvate + D-Erythrose4-phosphate -> Phosphate + H+ + DAHP  (cytosol)

7. 2-Dehydro-3-deoxy-D-arabino-heptonate 7-phosphate phosphate-lyase, EC 4.2.3.4, 4.6.1.3
   DAHP -> Phosphate + H+ + 5-Dehydroquinate  (cytosol)

8. 3-Dehydroquinate hydro-lyase, EC 4.2.1.10
   5-Dehydroquinate -> H2O + 3-Dehydroshikimate  (cytosol)

9. 3-Dehydroshikimate hydro-lyase, EC 4.2.1.-
   3-Dehydroshikimate -> H2O + Protocatechuate  (cytosol)

10. Shikimate:NADP+ 5-oxidoreductase, EC 1.1.1.25, 1.1.1.282
   NADP + Shikimate <-> NADPH + H+ + 3-Dehydroshikimate  (cytosol)

11. (1S,2R)-1-C-(indol-3-yl)glycerol 3-phosphate, EC 4.1.2.8, 4.2.1.20
   Glyceraldehyde3-phosphate + indol -> Indoleglycerol phosphate  (cytosol)

12. ATP:shikimate 3-phosphotransferase, EC 2.7.1.71
   ATP + Shikimate -> ADP + 3-phosphoshikimate  (cytosol)

13. Phosphoenolpyruvate:3-phosphoshikimate, EC 2.5.1.19
   Phosphoenolpyruvate + 3-phosphoshikimate <-> Phosphate + H+ + 5-O--1-Carboxyvinyl-3-phosphoshikimate  (cytosol)

14. 5-O-(1-Carboxyvinyl)-3-phosphoshikimate phosphate-lyase, EC 4.2.3.5
   5-O--1-Carboxyvinyl-3-phosphoshikimate -> Phosphate + H+ + Chorismate  (cytosol)

15. Chorismate pyruvatemutase, EC 5.4.99.5
   Chorismate -> Prephenate  (cytosol)

Subsystem: Phenylalanine, tyrosine and tryptophan biosynthesis